Membrane Lipid Metabolism in an organism or community that the file does not name
Subsystem of SRR9220598.asm1 (Gibbons-Lab/2021_microbiome_course_data), a genome-scale metabolic model of an organism or community that the file does not name. It holds 57 reactions and 25 genes.
The model file names no subsystems; reactions are grouped by the subsystem or pathway that their identifiers have in BiGG, VMH, KEGG or MetaCyc, so a group may be only a fragment of its pathway.

- Flavin adenine dinucleotide oxidized + Stearoyl-CoA (n-C18:0CoA) ⇌ Flavin adenine dinucleotide reduced + Trans-Octadec-2-enoyl-CoA in the cytosol. Acyl-CoA dehydrogenase (octadecanoyl-CoA), encoded by k141_79_3 or k141_88_81.
- Octadecenoyl-CoA (n-C18:1CoA) ⇌ Trans-Octadec-2-enoyl-CoA in the cytosol. 3-cis-2-trans-enoyl-CoA isomerase (EC 5.3.3.8), encoded by k141_48_5 or k141_78_218 or k141_78_219 or k141_88_84.
- (S)-3-Hydroxyoctadecanoyl-CoA ⇌ H2O + Trans-Octadec-2-enoyl-CoA in the cytosol. 3-hydroxyacyl-CoA dehydratase (3-hydroxyoctadecanoyl-CoA) (EC 4.2.1.134, 4.2.1.17), encoded by k141_161_483 or k141_161_54 or k141_48_5 or k141_78_218 or k141_78_219 or k141_88_84.
- Tetradecenoyl-CoA (n-C14:1CoA) ⇌ Trans-Tetradec-2-enoyl-CoA in the cytosol. 3-cis-2-trans-enoyl-CoA isomerase (EC 5.3.3.8), encoded by k141_48_5 or k141_78_218 or k141_78_219 or k141_88_84.
- Flavin adenine dinucleotide oxidized + Tetradecanoyl-CoA (n-C14:0CoA) ⇌ Flavin adenine dinucleotide reduced + Trans-Tetradec-2-enoyl-CoA in the cytosol. Acyl-CoA dehydrogenase (tetradecanoyl-CoA) (EC 1.3.3.6, 1.3.8.7, 1.3.8.8, 1.3.8.9, 1.3.99.-, 1.3.99.3), encoded by k141_79_3 or k141_88_81.
- (S)-3-Hydroxytetradecanoyl-CoA ⇌ H2O + Trans-Tetradec-2-enoyl-CoA in the cytosol. 3-hydroxyacyl-CoA dehydratase (3-hydroxytetradecanoyl-CoA) (EC 4.2.1.17, 4.2.1.74), encoded by k141_161_483 or k141_161_54 or k141_48_5 or k141_78_218 or k141_78_219 or k141_78_220 or k141_88_84.
- Hexadecenoyl-CoA (n-C16:1CoA) ⇌ Trans-Hexadec-2-enoyl-CoA in the cytosol. 3-cis-2-trans-enoyl-CoA isomerase (EC 5.3.3.8), encoded by k141_48_5 or k141_78_218 or k141_78_219 or k141_88_84.
- Flavin adenine dinucleotide oxidized + Palmitoyl-CoA (n-C16:0CoA) ⇌ Flavin adenine dinucleotide reduced + Trans-Hexadec-2-enoyl-CoA in the cytosol. Acyl-CoA dehydrogenase (hexadecanoyl-CoA) (EC 1.3.3.6, 1.3.8.7, 1.3.8.8, 1.3.8.9, 1.3.99.-, 1.3.99.3), encoded by k141_79_3 or k141_88_81.
- (S)-3-Hydroxyhexadecanoyl-CoA ⇌ H2O + Trans-Hexadec-2-enoyl-CoA in the cytosol. 3-hydroxyacyl-CoA dehydratase (3-hydroxyhexadecanoyl-CoA) (EC 4.2.1.17, 4.2.1.74), encoded by k141_161_483 or k141_161_54 or k141_48_5 or k141_78_218 or k141_78_219 or k141_88_84.
- 3-Oxododecanoyl-CoA + Coenzyme A → Acetyl-CoA + Decanoyl-CoA (n-C10:0CoA) in the cytosol. 3-ketoacyl-CoA thiolase, encoded by k141_161_484 or k141_161_53 or k141_39_72 or k141_48_6.
- 2 Acetyl-CoA ⇌ Acetoacetyl-CoA + Coenzyme A in the cytosol. Acetyl-CoA C-acetyltransferase (EC 2.3.1.9), encoded by k141_161_484 or k141_161_53 or k141_39_72 or k141_48_6 or k141_78_222.
- Acetoacetyl-CoA + H+ + Nicotinamide adenine dinucleotide - reduced ⇌ (S)-3-Hydroxybutanoyl-CoA + Nicotinamide adenine dinucleotide in the cytosol. 3-hydroxyacyl-CoA dehydrogenase (acetoacetyl-CoA) (EC 1.1.1.35), encoded by k141_161_483 or k141_161_54 or k141_48_5 or k141_78_220.
- (S)-3-Hydroxybutanoyl-CoA ⇌ Crotonoyl-CoA + H2O in the cytosol. 3-hydroxyacyl-CoA dehydratase (3-hydroxybutanoyl-CoA) (EC 4.2.1.150, 4.2.1.17, 4.2.1.55), encoded by k141_161_483 or k141_161_54 or k141_48_5 or k141_78_218 or k141_78_219 or k141_88_84.
- Crotonoyl-CoA + Flavin adenine dinucleotide reduced → Butanoyl-CoA + Flavin adenine dinucleotide oxidized in the cytosol. Acyl-CoA dehydrogenase (butanoyl-CoA), encoded by k141_45_240 or k141_45_243.
- Acetyl-CoA + Butanoyl-CoA ⇌ 3-Oxohexanoyl-CoA + Coenzyme A in the cytosol. Acetyl-CoA C-acyltransferase (butanoyl-CoA) (r) (EC 2.3.1.16, 2.3.1.9), encoded by k141_161_484 or k141_161_53 or k141_39_72 or k141_48_6.
- 3-Oxohexanoyl-CoA + Coenzyme A → Acetyl-CoA + Butanoyl-CoA in the cytosol. 3-ketoacyl-CoA thiolase, encoded by k141_161_484 or k141_161_53 or k141_39_72 or k141_48_6.
- Acetyl-CoA + Hexanoyl-CoA (n-C6:0CoA) ⇌ 3-Oxooctanoyl-CoA + Coenzyme A in the cytosol. Acetyl-CoA C-acyltransferase (hexanoyl-CoA) (r) (EC 2.3.1.9), encoded by k141_161_484 or k141_161_53 or k141_39_72 or k141_48_6.
- 3-Oxooctanoyl-CoA + Coenzyme A → Acetyl-CoA + Hexanoyl-CoA (n-C6:0CoA) in the cytosol. 3-ketoacyl-CoA thiolase, encoded by k141_161_484 or k141_161_53 or k141_39_72 or k141_48_6.
- Acetyl-CoA + Octanoyl-CoA (n-C8:0CoA) ⇌ 3-Oxodecanoyl-CoA + Coenzyme A in the cytosol. Acetyl-CoA C-acyltransferase (octanoyl-CoA) (r) (EC 2.3.1.16, 2.3.1.9), encoded by k141_161_484 or k141_161_53 or k141_39_72 or k141_48_6.
- 3-Oxodecanoyl-CoA + Coenzyme A → Acetyl-CoA + Octanoyl-CoA (n-C8:0CoA) in the cytosol. 3-ketoacyl-CoA thiolase, encoded by k141_161_484 or k141_161_53 or k141_39_72 or k141_48_6.
- Acetyl-CoA + Decanoyl-CoA (n-C10:0CoA) ⇌ 3-Oxododecanoyl-CoA + Coenzyme A in the cytosol. Acetyl-CoA C-acyltransferase (decanoyl-CoA) (r) (EC 2.3.1.9), encoded by k141_161_484 or k141_161_53 or k141_39_72 or k141_48_6.
- 3-Oxododecanoyl-CoA + H+ + Nicotinamide adenine dinucleotide - reduced ⇌ (S)-3-Hydroxydodecanoyl-CoA + Nicotinamide adenine dinucleotide in the cytosol. 3-hydroxyacyl-CoA dehydrogenase (3-oxododecanoyl-CoA) (EC 1.1.1.211, 1.1.1.35), encoded by k141_161_483 or k141_161_54 or k141_48_5 or k141_78_220.
- (S)-3-Hydroxydodecanoyl-CoA ⇌ Trans-Dodec-2-enoyl-CoA + H2O in the cytosol. 3-hydroxyacyl-CoA dehydratase (3-hydroxydodecanoyl-CoA) (EC 4.2.1.17, 4.2.1.74), encoded by k141_161_483 or k141_161_54 or k141_48_5 or k141_78_218 or k141_78_219 or k141_78_220 or k141_88_84.
- Dodecanoyl-CoA (n-C12:0CoA) + Flavin adenine dinucleotide oxidized ⇌ Trans-Dodec-2-enoyl-CoA + Flavin adenine dinucleotide reduced in the cytosol. Acyl-CoA dehydrogenase (dodecanoyl-CoA) (EC 1.3.3.6, 1.3.8.7, 1.3.8.8, 1.3.99.-, 1.3.99.3), encoded by k141_79_3 or k141_88_81.
- (S)-3-Hydroxydodecanoyl-CoA + Nicotinamide adenine dinucleotide → 3-Oxododecanoyl-CoA + H+ + Nicotinamide adenine dinucleotide - reduced in the cytosol. 3-hydroxyacyl-CoA dehydrogenase (3-oxododecanoyl-CoA) (EC 1.1.1.211, 1.1.1.35), encoded by k141_161_483 or k141_161_54 or k141_39_140 or k141_48_5.
- Acetyl-CoA + Dodecanoyl-CoA (n-C12:0CoA) ⇌ 3-Oxotetradecanoyl-CoA + Coenzyme A in the cytosol. Acetyl-CoA C-acyltransferase (dodecanoyl-CoA) (r) (EC 2.3.1.16, 2.3.1.9), encoded by k141_161_484 or k141_161_53 or k141_39_72 or k141_48_6.
- 3-Oxotetradecanoyl-CoA + Coenzyme A → Acetyl-CoA + Dodecanoyl-CoA (n-C12:0CoA) in the cytosol. 3-ketoacyl-CoA thiolase, encoded by k141_161_484 or k141_161_53 or k141_39_72 or k141_48_6.
- Acetyl-CoA + Tetradecanoyl-CoA (n-C14:0CoA) ⇌ 3-Oxohexadecanoyl-CoA + Coenzyme A in the cytosol. Acetyl-CoA C-acyltransferase (tetradecanoyl-CoA) (r) (EC 2.3.1.155, 2.3.1.16, 2.3.1.9), encoded by k141_161_484 or k141_161_53 or k141_39_72 or k141_48_6.
- 3-Oxohexadecanoyl-CoA + Coenzyme A → Acetyl-CoA + Tetradecanoyl-CoA (n-C14:0CoA) in the cytosol. 3-ketoacyl-CoA thiolase, encoded by k141_161_484 or k141_161_53 or k141_39_72 or k141_48_6.
- 3-Oxooctadecanoyl-CoA + Coenzyme A ⇌ Acetyl-CoA + Palmitoyl-CoA (n-C16:0CoA) in the cytosol. Acetyl-CoA acyltransferase (hexadecanoyl-CoA), (r), encoded by k141_161_484 or k141_161_53 or k141_39_72 or k141_48_6.
- Acetyl-CoA + ATP + Bicarbonate → ADP + H+ + Malonyl CoA + Phosphate in the cytosol. Acetyl-CoA carboxylase (EC 6.4.1.2), encoded by k141_161_459 or k141_48_161 or k141_48_162 or k141_90_61 or (k141_161_459 and k141_48_162) or (k141_48_161 and k141_48_162) or (k141_48_162 and k141_90_61) or (k141_161_459 and k141_48_161 and k141_48_162 and k141_90_61) or (k141_161_78 and k141_48_161 and k141_48_162 and k141_90_61).
- Acyl carrier protein + Malonyl CoA ⇌ Coenzyme A + Malonyl-[acyl-carrier protein] in the cytosol. Malonyl-CoA-ACP transacylase (EC 2.3.1.-, 2.3.1.0, 2.3.1.39, 2.3.1.85, 2.3.1.86), encoded by k141_69_103 or (k141_69_101 and k141_69_103).
- Acetyl-CoA + Oxalate ⇌ Acetate + Oxalyl-CoA in the cytosol. Acetyl-CoA:oxalate CoA-transferase, encoded by k141_161_511.
- Acetyl-CoA + Propanoyl-CoA ⇌ 3-Ocopentanoyl-CoA + Coenzyme A in the cytosol. Acetyl-CoA C-acyltransferase (3-oxovaleryl-CoA), encoded by k141_39_72 or k141_48_6.
- 3-Ocopentanoyl-CoA + H+ + Nicotinamide adenine dinucleotide - reduced ⇌ 3-Hydroxypentoyl-CoA + Nicotinamide adenine dinucleotide in the cytosol. 3-hydroxyacyl-CoA dehydrogenase (3-hydroxyacyl-CoA dehydrogenase (3-oxovaleryl-CoA)), encoded by k141_39_140 or k141_48_5 or k141_78_220.
- 3-Hydroxypentoyl-CoA ⇌ H2O + Pent-2-enoyl-CoA in the cytosol. 3-hydroxyacyl-CoA dehydratase (3-hydroxypentanoyl-CoA), encoded by k141_48_5 or k141_78_218 or k141_78_219 or k141_88_84.
- 3-Oxohexadecanoyl-CoA + H+ + Nicotinamide adenine dinucleotide - reduced ⇌ (S)-3-Hydroxyhexadecanoyl-CoA + Nicotinamide adenine dinucleotide in the cytosol. 3-hydroxyacyl-CoA dehydrogenase (3-oxohexadecanoyl-CoA) (EC 1.1.1.211, 1.1.1.35), encoded by k141_161_483 or k141_161_54 or k141_48_5 or k141_78_220.
- (S)-3-Hydroxyhexadecanoyl-CoA + Nicotinamide adenine dinucleotide → 3-Oxohexadecanoyl-CoA + H+ + Nicotinamide adenine dinucleotide - reduced in the cytosol. 3-hydroxyacyl-CoA dehydrogenase (3-oxohexadecanoyl-CoA) (EC 1.1.1.211, 1.1.1.35), encoded by k141_161_483 or k141_161_54 or k141_39_140 or k141_48_5.
- 3-Oxotetradecanoyl-CoA + H+ + Nicotinamide adenine dinucleotide - reduced ⇌ (S)-3-Hydroxytetradecanoyl-CoA + Nicotinamide adenine dinucleotide in the cytosol. 3-hydroxyacyl-CoA dehydrogenase (3-oxotetradecanoyl-CoA) (EC 1.1.1.211, 1.1.1.35), encoded by k141_161_483 or k141_161_54 or k141_48_5 or k141_78_220.
- (S)-3-Hydroxytetradecanoyl-CoA + Nicotinamide adenine dinucleotide → 3-Oxotetradecanoyl-CoA + H+ + Nicotinamide adenine dinucleotide - reduced in the cytosol. 3-hydroxyacyl-CoA dehydrogenase (3-oxotetradecanoyl-CoA) (EC 1.1.1.211, 1.1.1.35), encoded by k141_161_483 or k141_161_54 or k141_39_140 or k141_48_5.
- Flavin adenine dinucleotide oxidized + Octanoyl-CoA (n-C8:0CoA) ⇌ Flavin adenine dinucleotide reduced + Trans-Oct-2-enoyl-CoA in the cytosol. Acyl-CoA dehydrogenase (octanoyl-CoA) (EC 1.3.3.6, 1.3.8.7, 1.3.8.8, 1.3.99.-, 1.3.99.3), encoded by k141_79_3 or k141_88_81.
- (S)-3-Hydroxyoctanoyl-CoA ⇌ H2O + Trans-Oct-2-enoyl-CoA in the cytosol. 3-hydroxyacyl-CoA dehydratase (3-hydroxyoctanoyl-CoA) (EC 4.2.1.17, 4.2.1.74), encoded by k141_161_483 or k141_161_54 or k141_48_5 or k141_78_218 or k141_78_219 or k141_78_220 or k141_88_84.
- 3-Oxodecanoyl-CoA + H+ + Nicotinamide adenine dinucleotide - reduced ⇌ (S)-3-Hydroxydecanoyl-CoA + Nicotinamide adenine dinucleotide in the cytosol. 3-hydroxyacyl-CoA dehydrogenase (3-oxodecanoyl-CoA) (EC 1.1.1.211, 1.1.1.35), encoded by k141_161_483 or k141_161_54 or k141_48_5 or k141_78_220.
- (S)-3-Hydroxydecanoyl-CoA ⇌ Trans-Dec-2-enoyl-CoA + H2O in the cytosol. 3-hydroxyacyl-CoA dehydratase (3-hydroxydecanoyl-CoA) (EC 4.2.1.17, 4.2.1.74), encoded by k141_161_483 or k141_161_54 or k141_48_5 or k141_78_218 or k141_78_219 or k141_78_220 or k141_88_84.
- Decanoyl-CoA (n-C10:0CoA) + Flavin adenine dinucleotide oxidized ⇌ Trans-Dec-2-enoyl-CoA + Flavin adenine dinucleotide reduced in the cytosol. Acyl-CoA dehydrogenase (decanoyl-CoA) (EC 1.3.99.3), encoded by k141_79_3 or k141_88_81.
- (S)-3-Hydroxydecanoyl-CoA + Nicotinamide adenine dinucleotide → 3-Oxodecanoyl-CoA + H+ + Nicotinamide adenine dinucleotide - reduced in the cytosol. 3-hydroxyacyl-CoA dehydrogenase (3-oxodecanoyl-CoA) (EC 1.1.1.211, 1.1.1.35), encoded by k141_161_483 or k141_161_54 or k141_39_140 or k141_48_5.
- Flavin adenine dinucleotide oxidized + Hexanoyl-CoA (n-C6:0CoA) ⇌ Flavin adenine dinucleotide reduced + Trans-Hex-2-enoyl-CoA in the cytosol. Acyl-CoA dehydrogenase (hexanoyl-CoA) (EC 1.3.99.3), encoded by k141_79_3 or k141_88_81.
- (S)-3-Hydroxyhexanoyl-CoA ⇌ H2O + Trans-Hex-2-enoyl-CoA in the cytosol. 3-hydroxyacyl-CoA dehydratase (3-hydroxyhexanoyl-CoA) (EC 4.2.1.17, 4.2.1.74), encoded by k141_161_483 or k141_161_54 or k141_48_5 or k141_78_218 or k141_78_219 or k141_78_220 or k141_88_84.
- 3-Oxooctanoyl-CoA + H+ + Nicotinamide adenine dinucleotide - reduced ⇌ (S)-3-Hydroxyoctanoyl-CoA + Nicotinamide adenine dinucleotide in the cytosol. 3-hydroxyacyl-CoA dehydrogenase (3-oxooctanoyl-CoA) (EC 1.1.1.211, 1.1.1.35), encoded by k141_161_483 or k141_161_54 or k141_48_5 or k141_78_220.
- (S)-3-Hydroxyoctanoyl-CoA + Nicotinamide adenine dinucleotide → 3-Oxooctanoyl-CoA + H+ + Nicotinamide adenine dinucleotide - reduced in the cytosol. 3-hydroxyacyl-CoA dehydrogenase (3-oxooctanoyl-CoA) (EC 1.1.1.211, 1.1.1.35), encoded by k141_161_483 or k141_161_54 or k141_39_140 or k141_48_5.
- Butanoyl-CoA + Flavin adenine dinucleotide oxidized → Crotonoyl-CoA + Flavin adenine dinucleotide reduced in the cytosol. Acyl-CoA dehydrogenase (butanoyl-CoA) (EC 1.3.3.6, 1.3.8.1, 1.3.8.7, 1.3.99.-, 1.3.99.3), encoded by k141_79_3 or k141_88_81.
- 3-Oxohexanoyl-CoA + H+ + Nicotinamide adenine dinucleotide - reduced ⇌ (S)-3-Hydroxyhexanoyl-CoA + Nicotinamide adenine dinucleotide in the cytosol. 3-hydroxyacyl-CoA dehydrogenase (3-oxohexanoyl-CoA) (EC 1.1.1.211, 1.1.1.35), encoded by k141_161_483 or k141_161_54 or k141_48_5 or k141_78_220.
- (S)-3-Hydroxyhexanoyl-CoA + Nicotinamide adenine dinucleotide → 3-Oxohexanoyl-CoA + H+ + Nicotinamide adenine dinucleotide - reduced in the cytosol. 3-hydroxyacyl-CoA dehydrogenase (3-oxohexanoyl-CoA) (EC 1.1.1.211, 1.1.1.35), encoded by k141_161_483 or k141_161_54 or k141_39_140 or k141_48_5.
- (S)-3-Hydroxybutanoyl-CoA + Nicotinamide adenine dinucleotide → Acetoacetyl-CoA + H+ + Nicotinamide adenine dinucleotide - reduced in the cytosol. 3-hydroxyacyl-CoA dehydrogenase (acetoacetyl-CoA) (EC 1.1.1.35), encoded by k141_161_483 or k141_161_54 or k141_39_140 or k141_48_5 or k141_78_220.
- Acetoacetyl-CoA + Coenzyme A → 2 Acetyl-CoA in the cytosol. 3-ketoacyl-CoA thiolase (EC 2.3.1.9), encoded by k141_161_484 or k141_161_53 or k141_39_72 or k141_48_6.
- 3-Oxooctadecanoyl-CoA + H+ + Nicotinamide adenine dinucleotide - reduced ⇌ (S)-3-Hydroxyoctadecanoyl-CoA + Nicotinamide adenine dinucleotide in the cytosol. 3-hydroxyacyl-CoA dehydrogenase (3-oxooctadecanoyl-CoA), peroxisomal (EC 1.1.1.35), encoded by k141_161_483 or k141_161_54 or k141_48_5 or k141_78_220.
- (S)-3-Hydroxyoctadecanoyl-CoA + Nicotinamide adenine dinucleotide → 3-Oxooctadecanoyl-CoA + H+ + Nicotinamide adenine dinucleotide - reduced in the cytosol. 3-hydroxyacyl-CoA dehydrogenase (3-oxooctadecanoyl-CoA) (EC 1.1.1.35), encoded by k141_161_483 or k141_161_54 or k141_48_5 or k141_78_218.